# Carbon fixation in photosynthetic organisms - Janthinobacterium sp. Marseille
KEGG pathway mms00710
Organism: Janthinobacterium sp. Marseille (Prokaryotes > Bacteria > Betaproteobacteria > Janthinobacterium)
Derived from the reference map by orthology, which does not show that the pathway is active here.
Only part of this genome's gene assignments is listed here.
Class: Metabolism > Energy metabolism

[CAM (Crassulacean acid metabolism), dark (module M00168, complete in this genome)]
1) Phosphoenolpyruvate + CO2 => Oxaloacetate. Orthophosphate + Oxaloacetate <=> H2O + Phosphoenolpyruvate + CO2 (R00345, EC 4.1.1.31). Catalysed by phosphoenolpyruvate carboxylase: ppc (mma_1141).
2) Oxaloacetate => (S)-Malate. (S)-Malate + NAD+ <=> Oxaloacetate + NADH + H+ (R00342, EC 1.1.1.37). Catalysed by malate dehydrogenase: mdh (mma_1504).

[Reductive pentose phosphate cycle (Calvin cycle) (module M00165, partly present)]
1) CO2 + D-Ribulose 1,5-bisphosphate => 3-Phospho-D-glycerate. Reaction R00024.
2) 3-Phospho-D-glycerate => 3-Phospho-D-glyceroyl phosphate. ATP + 3-Phospho-D-glycerate <=> ADP + 3-Phospho-D-glyceroyl phosphate (R01512, EC 2.7.2.3). Catalysed by phosphoglycerate kinase: pgk (mma_2847).
3) 3-Phospho-D-glyceroyl phosphate => D-Glyceraldehyde 3-phosphate. D-Glyceraldehyde 3-phosphate + Orthophosphate + NAD+ <=> 3-Phospho-D-glyceroyl phosphate + NADH + H+ (R01061, EC 1.2.1.12). Catalysed by glyceraldehyde 3-phosphate dehydrogenase (phosphorylating): gapA (mma_0833).
4) D-Glyceraldehyde 3-phosphate <=> Glycerone phosphate (R01015, EC 5.3.1.1). Catalysed by triosephosphate isomerase (TIM): tpiA (mma_1460).
5) D-Glyceraldehyde 3-phosphate + Glycerone phosphate => D-Fructose 1,6-bisphosphate. D-Fructose 1,6-bisphosphate <=> Glycerone phosphate + D-Glyceraldehyde 3-phosphate (R01068, EC 4.1.2.13). Catalysed by fructose-bisphosphate aldolase, class II: fba (mma_2846).
6) D-Fructose 1,6-bisphosphate => D-Fructose 6-phosphate. D-Fructose 1,6-bisphosphate + H2O <=> D-Fructose 6-phosphate + Orthophosphate (R00762, EC 3.1.3.11). Catalysed by fructose-1,6-bisphosphatase I: fbp (mma_0554).
7) D-Fructose 6-phosphate + D-Glyceraldehyde 3-phosphate <=> D-Erythrose 4-phosphate + D-Xylulose 5-phosphate (R01067, EC 2.2.1.1). Catalysed by transketolase: tktA (mma_0831).
8) D-Erythrose 4-phosphate + Glycerone phosphate => Sedoheptulose 1,7-bisphosphate. Sedoheptulose 1,7-bisphosphate <=> Glycerone phosphate + D-Erythrose 4-phosphate (R01829, EC 4.1.2.13). Catalysed by fructose-bisphosphate aldolase, class II: fba.
9) From the product of step 7: D-Erythrose 4-phosphate + D-Fructose 6-phosphate => Sedoheptulose 7-phosphate + D-Glyceraldehyde 3-phosphate. Sedoheptulose 7-phosphate + D-Glyceraldehyde 3-phosphate <=> D-Erythrose 4-phosphate + D-Fructose 6-phosphate (R08575, EC 2.2.1.2). Catalysed by transaldolase: tal (mma_2315).
10) From the product of step 8: Sedoheptulose 1,7-bisphosphate => Sedoheptulose 7-phosphate. Reaction R01845.
11) Sedoheptulose 7-phosphate + D-Glyceraldehyde 3-phosphate <=> D-Ribose 5-phosphate + D-Xylulose 5-phosphate (R01641, EC 2.2.1.1). Catalysed by transketolase: tktA.
12) D-Ribose 5-phosphate <=> D-Ribulose 5-phosphate (R01056, EC 5.3.1.6). Catalysed by ribose 5-phosphate isomerase A: rpiA (mma_2308).
13) From the product of step 11: D-Xylulose 5-phosphate => D-Ribulose 5-phosphate. D-Ribulose 5-phosphate <=> D-Xylulose 5-phosphate (R01529, EC 5.1.3.1). Catalysed by ribulose-phosphate 3-epimerase: rpe (mma_0237).
14) D-Ribulose 5-phosphate => D-Ribulose 1,5-bisphosphate. Reaction R01523.

[Further reactions]
* (S)-Malate <=> Pyruvate + CO2. (S)-Malate + NADP+ <=> Pyruvate + CO2 + NADPH + H+ (R00216, EC 1.1.1.40). Catalysed by malate dehydrogenase (oxaloacetate-decarboxylating)(NADP+): maeB (mma_0611).

[Modules complete in this genome]
* CAM (Crassulacean acid metabolism), dark (M00168)
